De Novo Purine Biosynthesis in Listeria monocytogenes J0161
Subsystem of Listeria monocytogenes J0161 SEED model (ModelSEED/ProjectNotebooks), a genome-scale metabolic model of Listeria monocytogenes J0161. It holds 11 reactions and 14 genes.

1. IMP 1,2-hydrolase (decyclizing), EC 3.5.4.10
   H2O + IMP <-> FAICAR  (cytosol)
   Genes: peg.3172

2. 10-Formyltetrahydrofolate:5'-phosphoribosyl-5-amino-4-, EC 2.1.2.3
   10-Formyltetrahydrofolate + AICAR <-> Tetrahydrofolate + FAICAR  (cytosol)
   Genes: peg.3172

3. 10-Formyltetrahydrofolate:5'-phosphoribosylglycinamide, EC 2.1.2.2
   10-Formyltetrahydrofolate + GAR <-> H+ + Tetrahydrofolate + N-Formyl-GAR  (cytosol)
   Genes: peg.3173

4. 5'-Phosphoribosylformylglycinamide:L-glutamine amido-ligase, EC 6.3.5.3
   H2O + ATP + L-Glutamine + N-Formyl-GAR -> ADP + Phosphate + L-Glutamate + H+ + 5'-Phosphoribosylformylglycinamidine  (cytosol)
   Genes: peg.3176 and peg.3177 and peg.3178

5. 2-(Formamido)-N1-(5-phosphoribosyl)acetamidine cyclo-ligase, EC 6.3.3.1
   ATP + 5'-Phosphoribosylformylglycinamidine <-> ADP + Phosphate + H+ + AIR  (cytosol)
   Genes: peg.3174

6. 1-(5-Phosphoribosyl)-5-amino-4-carboxyimidazole:L-aspartate ligase, EC 6.3.2.6
   ATP + L-Aspartate + 5'-Phosphoribosyl-4-carboxy-5-aminoimidazole -> ADP + Phosphate + 2 H+ + SAICAR  (cytosol)
   Genes: peg.3179

7. 1-(5'-Phosphoribosyl)-5-amino-4-(N-succinocarboxamide)-imidazole, EC 4.3.2.2
   SAICAR <-> Fumarate + AICAR  (cytosol)
   Genes: peg.3180

8. ATP:D-ribose-5-phosphate pyrophosphotransferase, EC 2.7.6.1
   ATP + ribose-5-phosphate <-> AMP + PRPP  (cytosol)
   Genes: peg.842 or peg.955

9. 5-Phosphoribosylamine:pyrophosphate phosphoribosyltransferase, EC 2.4.2.14
   H2O + L-Glutamine + PRPP -> PPi + L-Glutamate + 5-Phosphoribosylamine  (cytosol)
   Genes: peg.3175

10. 5-Phospho-D-ribosylamine:glycine ligase (ADP-forming), EC 6.3.4.13
   ATP + Glycine + 5-Phosphoribosylamine -> ADP + Phosphate + H+ + GAR  (cytosol)
   Genes: peg.3171

11. 1-(5-Phospho-D-ribosyl)-5-amino-4-imidazolecarboxylate carboxy-lyase, EC 4.1.1.21
   H+ + 5'-Phosphoribosyl-4-carboxy-5-aminoimidazole -> CO2 + AIR  (cytosol)
   Genes: peg.3181 or peg.3182